Cardiolipin Biosynthesis via MLCL(0:0/12:0/12:0/26:1(9Z)) (PW762338)

Organism: Escherichia coli
Category: Metabolic

Reactions among these elements
1. Lauroyl-CoA + Glycerol 3-phosphate => Coenzyme A + LysoPA(12:0/0:0); catalysed by Glycerol-3-phosphate acyltransferase, glycerol-3-phosphate acyltransferase (plsB)
2. LysoPA(12:0/0:0) + Lauroyl-CoA => Coenzyme A + PA(12:0/12:0); catalysed by 1-Acyl-sn-glycerol-3-phosphate acyltransferase, 1-acylglycerol-3-phosphate O-acyltransferase (plsC)
3. PA(12:0/12:0) + Hydrogen Ion + Cytidine triphosphate => Pyrophosphate + CDP-DG(12:0/12:0); catalysed by Phosphatidate cytidylyltransferase, CDP-diglyceride synthetase (cdsA)

Proteins
Glycerol-3-phosphate dehydrogenase [NAD(P)+] (gpsA, P0A6S7); Glycerol-3-phosphate acyltransferase (plsB, P0A7A7); 1-acyl-sn-glycerol-3-phosphate acyltransferase (plsC, P26647); Phosphatidate cytidylyltransferase (cdsA, P0ABG1); Phosphatidylglycerophosphatase B (pgpB, P0A924); Phosphatidylglycerophosphatase A (pgpA, P18200); Cardiolipin synthase (clsA, P0A6H8); PhosphatidylSerine SYnthase; Lysophosphatidylcholine acyltransferase

Genes in the diagram
R8G00_29405, pssA, ybhO, cls, BCB93_002831, HJ982_004663

Metabolites
Capric acid; CDP-DG(12:0/12:0); Coenzyme A; Cytidine monophosphate; Cytidine triphosphate; Dihydroxyacetone phosphate; Glycerol 3-phosphate; Hydrogen Ion; Lauroyl-CoA; LysoPA(12:0/0:0); LysoPC(12:0/0:0); MLCL(0:0/12:0/12:0/26:1(9Z)); NAD; NADH; PA(12:0/12:0); PC(12:0/12:0); PG(12:0/12:0); PGP(10:0/10:0); Phosphate; Pyrophosphate; Water

Description
The biosynthesis of cardiolipin (CL) in bacteria begins in the cytoplasm. Dihydroxyacetone phosphate is reduced by glycerol-3-phosphate dehydrogenase to form glycerol 3-phosphate, using NADH as a cofactor. Glycerol 3-phosphate then reacts with an acyl-CoA via glycerol-3-phosphate acyltransferase, producing 1-acyl-sn-glycerol-3-phosphate (lysophosphatidic acid, LysoPA). The resulting LysoPA undergoes acylation by 1-acylglycerol-3-phosphate O-acyltransferase, forming phosphatidic acid (PA). PA reacts with cytidine triphosphate (CTP) in a reaction catalyzed by phosphatidate cytidylyltransferase, yielding CDP-diacylglycerol (CDP-DG). CDP-DG is converted to phosphatidylglycerophosphate (PGP) by CDP-diacylglycerol–glycerol-3-phosphate 3-phosphatidyltransferase, and PGP is then dephosphorylated by phosphatidylglycerophosphatase to produce phosphatidylglycerol (PG). CL is formed when PG reacts with another CDP-DG molecule under the action of cardiolipin synthase, producing CL and releasing cytidine monophosphate. Bacterial cardiolipin remodeling begins with the removal of an acyl chain from CL by a cardiolipin-specific phospholipase, producing 1-monolysocardiolipin (MLCL). The acyl chain is then reintroduced by a lysophosphatidylcholine acyltransferase (or similar bacterial acyltransferase), transferring an acyl group from a phospholipid donor (e.g., phosphatidylcholine) to MLCL, regenerating mature cardiolipin.